One subsystem of EMBL GEMs Thiobacillus denitrificans ATCC 25259, a genome-scale metabolic model of Thiobacillus denitrificans ATCC 25259: 11 reactions and 8 genes.
The model file names no subsystems; reactions are grouped by the subsystem or pathway that their identifiers have in BiGG, VMH, KEGG or MetaCyc, so a group may be only a fragment of its pathway.

- Glycolaldehyde + H2O + Nicotinamide adenine dinucleotide → Glycolate + 2 H+ + Nicotinamide adenine dinucleotide - reduced in the cytosol. Glycolaldehyde dehydrogenase (EC 1.2.1.21), no gene assigned.
- ATP + 2 Amino 4 hydroxy 6 hydroxymethyl 7 8 dihydropteridine → AMP + H+ + 2 Amino 4 hydroxy 6 hydroxymethyl 7 8 dihydropteridine diphosphate in the cytosol. 2-amino-4-hydroxy-6-hydroxymethyldihydropteridine diphosphokinase, encoded by WP_011312563.1.
- 4-Aminobenzoate + 2 Amino 4 hydroxy 6 hydroxymethyl 7 8 dihydropteridine diphosphate → Dihydropteroate + Diphosphate in the cytosol. Dihydropteroate synthase (EC 2.5.1.15), encoded by WP_011311646.1.
- 5,10-Methylenetetrahydrofolate + Nicotinamide adenine dinucleotide phosphate ⇌ 5,10-Methenyltetrahydrofolate + Nicotinamide adenine dinucleotide phosphate - reduced in the cytosol. Methylenetetrahydrofolate dehydrogenase (NADP) (EC 1.5.1.5), encoded by WP_011311201.1.
- H2O + 5,10-Methenyltetrahydrofolate ⇌ 10-Formyltetrahydrofolate + H+ in the cytosol. Methenyltetrahydrofolate cyclohydrolase (EC 3.5.4.9), encoded by WP_011311201.1.
- 10-Formyltetrahydrofolate + H2O → Formate + H+ + 5,6,7,8-Tetrahydrofolate in the cytosol. Formyltetrahydrofolate deformylase (EC 3.5.1.10), encoded by WP_011312489.1.
- H2O + 5,10-Methenyltetrahydrofolate → 5-Formyltetrahydrofolate + H+ in the cytosol. Tetrahydrofolate aminomethyltransferase (EC 2.1.2.10), encoded by WP_011312677.1.
- 5-Formyltetrahydrofolate + H+ → H2O + 5,10-Methenyltetrahydrofolate in the cytosol. Aminomethyltransferase (EC 2.1.2.10), encoded by WP_011313236.1.
- 2 H+ + 5,10-Methylenetetrahydrofolate + Nicotinamide adenine dinucleotide phosphate - reduced → 5-Methyltetrahydrofolate + Nicotinamide adenine dinucleotide phosphate in the cytosol. 5 10 methylenetetrahydrofolatereductase  NADPH (EC 1.5.1.20), encoded by WP_011313029.1.
- 7,8-Dihydrofolate + Nicotinamide adenine dinucleotide phosphate ⇌ Nicotinamide adenine dinucleotide phosphate - reduced + Folate in the cytosol. Dihydrofolate reductase, encoded by WP_011312551.1.
- Nicotinamide adenine dinucleotide phosphate - reduced + Folate → 7,8-Dihydrofolate + Nicotinamide adenine dinucleotide phosphate in the cytosol. Folate reductase (EC 1.5.1.3), encoded by WP_011312551.1.

Genes: WP_011312551.1, WP_011311646.1, WP_011313236.1, WP_011312489.1, WP_011312563.1, WP_011311201.1, WP_011313029.1, WP_011312677.1

Subsystem: Folate Metabolism